A KEGG organism pathway
Organism: Sinorhizobium prairiense (Prokaryotes > Bacteria > Alphaproteobacteria > Sinorhizobium)
Projected from a reference pathway through KEGG orthologs, so not all of it need apply to this organism.
Only part of this genome's gene assignments is listed here.

Reactions:
  trans-Cinnamate => cis-3-(3-Carboxyethenyl)-3,5-cyclohexadiene-1,2-diol. trans-Cinnamate + Oxygen + NADH + H+ <=> cis-3-(3-Carboxyethenyl)-3,5-cyclohexadiene-1,2-diol + NAD+ (R06783, EC 1.14.12.19). Catalysed by 3-phenylpropionate/trans-cinnamate dioxygenase ferredoxin reductase component: N0Q91_13940.
  2-Oxo-2,3-dihydrofuran-5-acetate => 3-Oxoadipate. 2-Oxo-2,3-dihydrofuran-5-acetate + H2O <=> 3-Oxoadipate (R02991, EC 3.1.1.24). Catalysed by 3-oxoadipate enol-lactonase: pcaD (N0Q91_25270).
  3,4-Dihydroxybenzoate => 3-Carboxy-cis,cis-muconate. 3,4-Dihydroxybenzoate + Oxygen <=> 3-Carboxy-cis,cis-muconate (R01631, EC 1.13.11.3). Catalysed by protocatechuate 3,4-dioxygenase, alpha subunit: pcaG (N0Q91_25255); protocatechuate 3,4-dioxygenase, beta subunit: pcaH (N0Q91_25260).
  4-Hydroxybenzoate => 3,4-Dihydroxybenzoate. 4-Hydroxybenzoate + Oxygen + NADPH + H+ <=> 3,4-Dihydroxybenzoate + NADP+ + H2O (R01298, EC 1.14.13.2). Catalysed by p-hydroxybenzoate 3-monooxygenase: pobA (N0Q91_25290).
  Phenylpropanoate => cis-3-(Carboxy-ethyl)-3,5-cyclo-hexadiene-1,2-diol. Phenylpropanoate + Oxygen + NADH + H+ <=> cis-3-(Carboxy-ethyl)-3,5-cyclo-hexadiene-1,2-diol + NAD+ (R06782, EC 1.14.12.19). Catalysed by 3-phenylpropionate/trans-cinnamate dioxygenase ferredoxin reductase component: N0Q91_13940.

Name of this pathway: Degradation of aromatic compounds - Sinorhizobium prairiense
KEGG pathway spre01220
Class: Pathway map
